Pathway: Biosynthesis of nucleotide sugars - Acinetobacter sp. NCu2D-2
KEGG pathway aciu01250
Organism: Acinetobacter sp. NCu2D-2 (Prokaryotes > Bacteria > other Gammaproteobacteria > Acinetobacter)
The steps and any description are KEGG's general ones. This genome's genes are matched to them by orthology.
Class: Pathway map

## UDP-MurNAc biosynthesis, Fru-6P => UDP-MurNAc (module M00995, complete in this genome)
1) D-Fructose 6-phosphate => D-Glucosamine 6-phosphate. L-Glutamine + D-Fructose 6-phosphate <=> L-Glutamate + D-Glucosamine 6-phosphate (R00768, EC 2.6.1.16). Catalysed by glutamine---fructose-6-phosphate transaminase (isomerizing): A3K93_12155.
2) D-Glucosamine 6-phosphate => alpha-D-Glucosamine 1-phosphate. alpha-D-Glucosamine 1-phosphate <=> D-Glucosamine 6-phosphate (R02060, EC 5.4.2.10). Catalysed by phosphoglucosamine mutase: A3K93_00210.
3) alpha-D-Glucosamine 1-phosphate => N-Acetyl-alpha-D-glucosamine 1-phosphate. Acetyl-CoA + alpha-D-Glucosamine 1-phosphate <=> CoA + N-Acetyl-alpha-D-glucosamine 1-phosphate (R05332, EC 2.3.1.157). Catalysed by bifunctional UDP-N-acetylglucosamine pyrophosphorylase / glucosamine-1-phosphate N-acetyltransferase: A3K93_12150.
4) N-Acetyl-alpha-D-glucosamine 1-phosphate => UDP-N-acetyl-alpha-D-glucosamine. UTP + N-Acetyl-alpha-D-glucosamine 1-phosphate <=> Diphosphate + UDP-N-acetyl-alpha-D-glucosamine (R00416, EC 2.7.7.23). Catalysed by bifunctional UDP-N-acetylglucosamine pyrophosphorylase / glucosamine-1-phosphate N-acetyltransferase: A3K93_12150.
5) UDP-N-acetyl-alpha-D-glucosamine => UDP-N-acetyl-3-(1-carboxyvinyl)-D-glucosamine. Phosphoenolpyruvate + UDP-N-acetyl-alpha-D-glucosamine <=> UDP-N-acetyl-3-(1-carboxyvinyl)-D-glucosamine + Orthophosphate (R00660, EC 2.5.1.7). Catalysed by UDP-N-acetylglucosamine 1-carboxyvinyltransferase: A3K93_02260.
6) UDP-N-acetyl-3-(1-carboxyvinyl)-D-glucosamine => UDP-N-acetylmuramate. UDP-N-acetylmuramate + NAD+ <=> UDP-N-acetyl-3-(1-carboxyvinyl)-D-glucosamine + NADH + H+ (R03191, EC 1.3.1.98). Catalysed by UDP-N-acetylmuramate dehydrogenase: A3K93_06855. Alternatively: UDP-N-acetylmuramate + NADP+ <=> UDP-N-acetyl-3-(1-carboxyvinyl)-D-glucosamine + NADPH + H+ (R03192, EC 1.3.1.98). Catalysed by UDP-N-acetylmuramate dehydrogenase: A3K93_06855.

## CMP-KDO biosynthesis, ribulose-5P => CMP-KDO (module M00063, complete in this genome)
1) D-Ribulose 5-phosphate => D-Arabinose 5-phosphate. D-Arabinose 5-phosphate <=> D-Ribulose 5-phosphate (R01530, EC 5.3.1.13). Catalysed by arabinose-5-phosphate isomerase: A3K93_05000.
2) D-Arabinose 5-phosphate => 3-Deoxy-D-manno-octulosonate 8-phosphate. 3-Deoxy-D-manno-octulosonate 8-phosphate + Orthophosphate <=> Phosphoenolpyruvate + D-Arabinose 5-phosphate + H2O (R03254, EC 2.5.1.55). Catalysed by 2-dehydro-3-deoxyphosphooctonate aldolase (KDO 8-P synthase): A3K93_06495.
3) 3-Deoxy-D-manno-octulosonate 8-phosphate => 3-Deoxy-D-manno-octulosonate. 3-Deoxy-D-manno-octulosonate 8-phosphate + H2O <=> 3-Deoxy-D-manno-octulosonate + Orthophosphate (R03350, EC 3.1.3.45). Catalysed by 3-deoxy-D-manno-octulosonate 8-phosphate phosphatase (KDO 8-P phosphatase): A3K93_05005.
4) 3-Deoxy-D-manno-octulosonate => CMP-3-deoxy-D-manno-octulosonate. CTP + 3-Deoxy-D-manno-octulosonate <=> Diphosphate + CMP-3-deoxy-D-manno-octulosonate (R03351, EC 2.7.7.38). Catalysed by 3-deoxy-manno-octulosonate cytidylyltransferase (CMP-KDO synthetase): A3K93_07100.

## dTDP-L-Rha biosynthesis, Glc-1P => dTDP-L-Rha (module M00793, complete in this genome)
1) D-Glucose 1-phosphate => dTDP-glucose. dTTP + D-Glucose 1-phosphate <=> Diphosphate + dTDP-glucose (R02328, EC 2.7.7.24). Catalysed by glucose-1-phosphate thymidylyltransferase: A3K93_12235.
2) dTDP-glucose => dTDP-4-oxo-6-deoxy-D-glucose. dTDP-glucose <=> dTDP-4-oxo-6-deoxy-D-glucose + H2O (R06513, EC 4.2.1.46). Catalysed by dTDP-glucose 4,6-dehydratase: A3K93_12245.
3) dTDP-4-oxo-6-deoxy-D-glucose <=> dTDP-4-dehydro-beta-L-rhamnose (R06514, EC 5.1.3.13). Catalysed by dTDP-4-dehydrorhamnose 3,5-epimerase: A3K93_12230.
4) dTDP-4-dehydro-beta-L-rhamnose => dTDP-L-rhamnose. dTDP-L-rhamnose + NADP+ <=> dTDP-4-dehydro-beta-L-rhamnose + NADPH + H+ (R02777, EC 1.1.1.133). Catalysed by dTDP-4-dehydrorhamnose reductase: A3K93_12240.

## UDP-GalNAcA biosynthesis, UDP-GlcNAc => UDP-GalNAcA (module M01036, complete in this genome)
1) UDP-N-acetyl-alpha-D-glucosamine => UDP-N-acetyl-2-amino-2-deoxy-D-glucuronate. UDP-N-acetyl-alpha-D-glucosamine + 2 NAD+ + H2O <=> UDP-N-acetyl-2-amino-2-deoxy-D-glucuronate + 2 NADH + 2 H+ (R00421, EC 1.1.1.136). Catalysed by UDP-N-acetyl-D-glucosamine/UDP-N-acetyl-D-galactosamine dehydrogenase: A3K93_12365.
2) UDP-N-acetyl-2-amino-2-deoxy-D-glucuronate <=> UDP-N-acetyl-D-galactosaminuronic acid (R08706, EC 5.1.3.45). Catalysed by UDP-N-acetylglucosamine/UDP-N-acetyl-alpha-D-glucosaminouronate 4-epimerase: A3K93_12360.
3) From the substrate of step 1: UDP-N-acetyl-alpha-D-glucosamine <=> UDP-N-acetyl-D-galactosamine (R00418, EC 5.1.3.7). Catalysed by UDP-N-acetylglucosamine/UDP-N-acetyl-alpha-D-glucosaminouronate 4-epimerase: A3K93_12360.
4) UDP-N-acetyl-D-galactosamine => UDP-N-acetyl-D-galactosaminuronic acid. UDP-N-acetyl-D-galactosamine + 2 NAD+ + H2O <=> UDP-N-acetyl-D-galactosaminuronic acid + 2 NADH + 2 H+ (R06894, EC 1.1.1.-). Catalysed by UDP-N-acetyl-D-glucosamine/UDP-N-acetyl-D-galactosamine dehydrogenase: A3K93_12365.

## UDP-MurNAc biosynthesis, anhMurNAc => UDP-MurNAc (module M00996, complete in this genome)
1) 1,6-Anhydro-N-acetyl-beta-muramate => N-Acetylmuramic acid 6-phosphate. ATP + 1,6-Anhydro-N-acetyl-beta-muramate + H2O <=> ADP + N-Acetylmuramic acid 6-phosphate (R12755, EC 2.7.1.170). Catalysed by anhydro-N-acetylmuramic acid kinase: A3K93_12800.
2) N-Acetylmuramic acid 6-phosphate => N-Acetylmuramate. N-Acetylmuramic acid 6-phosphate + H2O <=> N-Acetylmuramate + Orthophosphate (R11785, EC 3.1.3.105). Catalysed by N-acetyl-D-muramate 6-phosphate phosphatase: A3K93_12945.
3) N-Acetylmuramate => N-Acetylmuramic acid alpha-1-phosphate. N-Acetylmuramate + ATP <=> N-Acetylmuramic acid alpha-1-phosphate + ADP (R11024, EC 2.7.1.221). Catalysed by N-acetylmuramate 1-kinase: A3K93_07145.
4) N-Acetylmuramic acid alpha-1-phosphate => UDP-N-acetylmuramate. N-Acetylmuramic acid alpha-1-phosphate + UTP <=> UDP-N-acetylmuramate + Diphosphate (R11025, EC 2.7.7.99). Catalysed by N-acetyl-alpha-D-muramate 1-phosphate uridylyltransferase: A3K93_07140.

## UDP-Glc biosynthesis, Glc => UDP-Glc (module M00549, partly present)
1) alpha-D-Glucose => alpha-D-Glucose 6-phosphate. Reaction R01786 or R02189. No gene is listed for this step.
2) alpha-D-Glucose 6-phosphate => D-Glucose 1-phosphate. D-Glucose 1-phosphate <=> alpha-D-Glucose 6-phosphate (R00959, EC 5.4.2.2). Catalysed by phosphomannomutase / phosphoglucomutase: A3K93_02690.
3) D-Glucose 1-phosphate => UDP-glucose. UTP + D-Glucose 1-phosphate <=> Diphosphate + UDP-glucose (R00289, EC 2.7.7.9). Catalysed by UTP--glucose-1-phosphate uridylyltransferase: A3K93_12205.

## Further reactions
D-Mannose 6-phosphate <=> D-Mannose 1-phosphate (R01818, EC 5.4.2.8). Catalysed by phosphomannomutase: A3K93_12185; phosphomannomutase / phosphoglucomutase: A3K93_02690.
UDP-glucose => UDP-glucuronate. UDP-glucose + H2O + 2 NAD+ <=> UDP-glucuronate + 2 NADH + 2 H+ (R00286, EC 1.1.1.22). Catalysed by UDPglucose 6-dehydrogenase: A3K93_12200, A3K93_12275.
UDP-glucose <=> UDP-alpha-D-galactose (R00291, EC 5.1.3.2). Catalysed by UDP-glucose 4-epimerase: A3K93_05845, A3K93_12190.
alpha-D-Glucose 6-phosphate <=> D-Fructose 6-phosphate (R13199, EC 5.3.1.9). Catalysed by glucose-6-phosphate isomerase: A3K93_12195.
N-Acetyl-D-glucosamine => N-Acetyl-alpha-D-glucosamine 1-phosphate. N-Acetyl-D-glucosamine + ATP <=> N-Acetyl-alpha-D-glucosamine 1-phosphate + ADP (R08968, EC 2.7.1.162, 2.7.1.-). Catalysed by N-acetylmuramate 1-kinase: A3K93_07145.

## Modules complete in this genome
CMP-KDO biosynthesis, ribulose-5P => CMP-KDO (M00063)
dTDP-L-Rha biosynthesis, Glc-1P => dTDP-L-Rha (M00793)
UDP-GlcNAc biosynthesis, prokaryotes, Fru-6P => UDP-GlcNAc (M00909)
UDP-MurNAc biosynthesis, Fru-6P => UDP-MurNAc (M00995)
UDP-GalNAcA biosynthesis, UDP-GlcNAc => UDP-GalNAcA (M01036)
UDP-MurNAc biosynthesis, anhMurNAc => UDP-MurNAc (M00996)
